Pathway: Oxidative phosphorylation - Campylobacter jejuni subsp. jejuni R14
KEGG pathway cjer00190
Organism: Campylobacter jejuni subsp. jejuni R14 (Prokaryotes > Bacteria > Campylobacterota > Campylobacter)
Derived from the reference map by orthology, which does not show that the pathway is active here.
Class: Metabolism > Energy metabolism

[Reactions]
Succinate + Quinone => Fumarate + Hydroquinone. Quinone + Succinate <=> Hydroquinone + Fumarate (R02164, EC 1.3.5.1). Catalysed by succinate dehydrogenase flavoprotein subunit: H730_02610; succinate dehydrogenase iron-sulfur subunit: H730_02765; succinate dehydrogenase cytochrome b subunit: H730_02770; succinate dehydrogenase iron-sulfur subunit: frdB (H730_02615); succinate dehydrogenase subunit C: H730_02605.
Ubiquinone + NADH + H+ => Ubiquinol + NAD+. Ubiquinone + NADH + H+ + 4 H+ <=> Ubiquinol + NAD+ + 4 H+ (R11945, EC 7.1.1.2). Catalysed by NADH-quinone oxidoreductase subunit A: H730_09205; NADH-quinone oxidoreductase subunit B: H730_09200; NADH-quinone oxidoreductase subunit C: H730_09195; NADH-quinone oxidoreductase subunit D: H730_09190; NADH-quinone oxidoreductase subunit E: H730_09185; NADH-quinone oxidoreductase subunit F: H730_09180; NADH-quinone oxidoreductase subunit G: H730_09175; NADH-quinone oxidoreductase subunit H: H730_09170; NADH-quinone oxidoreductase subunit I: H730_09165; NADH-quinone oxidoreductase subunit J: H730_09160; NADH-quinone oxidoreductase subunit K: H730_09155; NADH-quinone oxidoreductase subunit L: H730_09150; NADH-quinone oxidoreductase subunit M: H730_09145; NADH-quinone oxidoreductase subunit N: H730_09140.

[Other genes on the map]
H730_06870: ubiquinol-cytochrome c reductase, iron-sulfur subunit [K00411; EC 7.1.1.8]
H730_06865: ubiquinol-cytochrome C reductase cytochrome B subunit [K00412]
H730_06860: ubiquinol cytochrome c oxidoreductase, cytochrome c1 subunit [K00413]
H730_08745: cbb3-type cytochrome c oxidase subunit I [K00404; EC 7.1.1.9]
H730_08740: cbb3-type cytochrome c oxidase subunit II [K00405]
H730_08735: cytochrome c oxidase, cbb3-type, subunit IV [K00407]
H730_08730: cytochrome c oxidase, cbb3-type, subunit III [K00406]
H730_00435: cytochrome d ubiquinol oxidase, subunit I [K00425; EC 7.1.1.7]
H730_00440: cytochrome d ubiquinol oxidase, subunit II [K00426; EC 7.1.1.7]
H730_06715: cytochrome c553 [K08738]
H730_00550: F0F1 ATP synthase subunit alpha [K02111; EC 7.1.2.2, 7.2.2.1]
H730_00560: F0F1 ATP synthase subunit beta [K02112; EC 7.1.2.2, 7.2.2.1]
H730_00555: F0F1 ATP synthase subunit gamma [K02115]
H730_00545: F0F1 ATP synthase subunit delta [K02113]
atpC (H730_00565): F0F1 ATP synthase subunit epsilon [K02114]
H730_06970: F0F1 ATP synthase subunit A [K02108]
H730_00535: F0F1 ATP synthase subunit B' [K02109]
H730_00540: F0F1 ATP synthase subunit B [K02109]
H730_05555: F0F1 ATP synthase subunit C [K02110]
H730_04070: inorganic pyrophosphatase [K01507; EC 3.6.1.1]
H730_07745: polyphosphate kinase [K00937; EC 2.7.4.1]
H730_03895: polyphosphate kinase [K22468; EC 2.7.4.34]

[Modules complete in this genome]
Cytochrome c oxidase, cbb3-type (M00156)
NADH:quinone oxidoreductase, prokaryotes (M00144)
Cytochrome bc1 complex respiratory unit (M00151)
F-type ATPase, prokaryotes and chloroplasts (M00157)
